Model Exported from COBRA Toolbox (hongzhonglu/yeast_GEM_multi_omics_analysis): Steroid biosynthesis
Organism: Saccharomyces cerevisiae S288C
19 reactions and 15 genes.

1. acyl-CoA:sterol acyltransferase (oleoyl-CoA:ergosterol), ER membrane (r_0127)
   oleoyl-CoA + ergosterol -> CoA + ergosteryl oleate  (cytoplasm)
   Genes: ARE1 [YCR048W] or ARE2 [YNR019W]
   Note: rxnDirection curated (PR #227)

2. C-s24 sterol reductase (r_0244)
   ergosta-5,7,22,24(28)-tetraen-3beta-ol + H+ + NADPH -> ergosterol + NADP(+)  (cytoplasm)
   Genes: ERG4 [YGL012W]

3. lanosterol synthase (r_0698)
   (S)-2,3-epoxysqualene -> lanosterol  (cytoplasm)
   Genes: ERG7 [YHR072W]

4. cytochrome P450 lanosterol 14-alpha-demethylase (NADP) (r_0317)
   2 H+ + lanosterol + 3 NADPH + 3 oxygen -> 4,4-dimethyl-5alpha-cholesta-8,14,24-trien-3beta-ol + formate + 4 H2O + 3 NADP(+)  (cytoplasm)
   Genes: ERG11 [YHR007C] and NCP1 [YHR042W]

5. C-14 sterol reductase (r_0231)
   4,4-dimethyl-5alpha-cholesta-8,14,24-trien-3beta-ol + H+ + NADPH -> 14-demethyllanosterol + NADP(+)  (cytoplasm)
   Genes: ERG24 [YNL280C]

6. C-4 sterol methyl oxidase (4,4-dimethylzymosterol) (r_0241)
   14-demethyllanosterol + 5 H+ + 3 oxygen + 6 Ferrocytochrome b5 -> 4beta-methylzymosterol-4alpha-carboxylic acid + 4 H2O + 6 Ferricytochrome b5  (cytoplasm)
   Genes: ERG25 [YGR060W]
   Note: model.S(601,217) curated (PR #222)

7. C-3 sterol dehydrogenase (4-methylzymosterol) (r_0235)
   4beta-methylzymosterol-4alpha-carboxylic acid + NAD -> 3-dehydro-4-methylzymosterol + CO2 + NADH  (cytoplasm)
   Genes: ERG26 [YGL001C]
   Note: model.S(601,211) curated (PR #222)

8. C-3 sterol keto reductase (4-methylzymosterol) (r_0236)
   3-dehydro-4-methylzymosterol + H+ + NADPH -> 4alpha-methylzymosterol + NADP(+)  (cytoplasm)
   Genes: ERG27 [YLR100W]

9. C-4 methyl sterol oxidase (r_0238)
   4alpha-methylzymosterol + H+ + NADPH + oxygen -> H2O + NADP(+) + zymosterol intermediate 1a  (cytoplasm)
   Genes: ERG25 [YGR060W]

10. C-3 sterol dehydrogenase (r_0234)
   NADP(+) + zymosterol intermediate 1c -> CO2 + NADPH + zymosterol intermediate 2  (cytoplasm)
   Genes: ERG26 [YGL001C]
   Note: model.S(601,210) curated (PR #222)

11. C-3 sterol keto reductase (zymosterol) (r_0237)
   H+ + NADPH + zymosterol intermediate 2 -> NADP(+) + zymosterol  (cytoplasm)
   Genes: ERG27 [YLR100W]

12. S-adenosyl-methionine delta-24-sterol-c-methyltransferase (r_0986)
   S-adenosyl-L-methionine + zymosterol -> fecosterol + H+ + S-adenosyl-L-homocysteine  (cytoplasm)
   Genes: ERG6 [YML008C]

13. C-8 sterol isomerase (r_0243)
   fecosterol -> episterol  (cytoplasm)
   Genes: ERG2 [YMR202W]

14. C-5 sterol desaturase (r_0242)
   episterol + H+ + NADPH + oxygen -> ergosta-5,7,24(28)-trien-3beta-ol + 2 H2O + NADP(+)  (cytoplasm)
   Genes: ERG3 [YLR056W]

15. cholestenol delta-isomerase, lumped reaction (r_1682)
   oxygen + S-adenosyl-L-methionine + zymosterol -> ergosta-5,7,22,24(28)-tetraen-3beta-ol + H+ + 2 H2O + S-adenosyl-L-homocysteine  (cytoplasm)

16. C-4 methyl sterol oxidase (r_0239)
   H+ + NADPH + oxygen + zymosterol intermediate 1a -> 2 H2O + NADP(+) + zymosterol intermediate 1b  (cytoplasm)
   Genes: ERG25 [YGR060W]

17. C-4 methyl sterol oxidase (r_0240)
   NADPH + oxygen + zymosterol intermediate 1b -> H2O + NADP(+) + zymosterol intermediate 1c  (cytoplasm)
   Genes: ERG25 [YGR060W]
   Note: model.S(601,216) curated (PR #222)

18. squalene epoxidase (NADP) (r_1011)
   H+ + NADPH + oxygen + squalene -> (S)-2,3-epoxysqualene + H2O + NADP(+)  (cytoplasm)
   Genes: ERG1 [YGR175C]

19. squalene synthase (r_1012)
   2 farnesyl diphosphate + H+ + NADPH -> 2 diphosphate + NADP(+) + squalene  (cytoplasm)
   Genes: ERG9 [YHR190W]